Path2Models BMID000000140972: Amino sugar and nucleotide sugar metabolism
Organism: Cupriavidus necator (strain ATCC 43291 / DSM 13513 / N-1)
36 reactions and 56 genes.
The model assigns no subsystems; reactions are grouped by the KEGG pathway of their KEGG reaction, so a group may be only a fragment of its pathway. Arrows are two-way because the pipeline did not curate directions.

reaction | equation | compartment | EC | gene rule | PMID
MNXR2597_i: GDP-L-fucose:NADP+ 4-oxidoreductase (3,5-epimerizing) | H(+) + GDP-4-dehydro-6-deoxy-alpha-D-mannose(2-) + NADPH <-> GDP-beta-L-fucose(2-) + NADP(+) | intracellular | 1.1.1.271 | fcl [CNE_2c14040] or MetaCyc_GH0Z_5093_MONOMER | -
MNXR55988_i: UDP-N-acetylmuramate:NADP+ oxidoreductase | H(+) + UDP-N-acetyl-3-O-(1-carboxylatovinyl)-alpha-D-glucosamine + NADPH <-> NADP(+) + UDP-N-acetyl-alpha-D-muramate | intracellular | 1.1.1.158 | murB [CNE_1c30170] or murB [CNE_BB1p03170] or MetaCyc_GH0Z_6479_MONOMER or MetaCyc_GH0Z_3017_MONOMER | -
MNXR56251_i: UDP-N-acetylmuramate:NADP+ oxidoreductase | H(+) + NADH(2-) + UDP-N-acetyl-3-O-(1-carboxylatovinyl)-alpha-D-glucosamine <-> UDP-N-acetyl-alpha-D-muramate + NAD(+) | intracellular | 1.1.1.158 | murB [CNE_1c30170] or murB [CNE_BB1p03170] | -
MNXR24865_i: UDP-glucose:NAD+ 6-oxidoreductase | H2O + UDP-D-glucose(2-) + 2 NAD(+) <-> 3 H(+) + 2 NADH(2-) + UDP-alpha-D-glucuronate(3-) | intracellular | 1.1.1.22 | CNE_RS03965 [CNE_1c08150] or MetaCyc_GH0Z_815_MONOMER | -
MNXR60312_i: R06894 | H2O + 2 NAD(+) + UDP-N-acetyl-alpha-D-galactosamine <-> 2 H(+) + H(+) + 2 NADH(2-) + UDP-N-2-acetamido-2-deoxy-alpha-D-glucuronate | intracellular | 1.1.1.- | CNE_RS18235 [CNE_2c00250] | -
MNXR5228_i: R07658 | NAD(+) + UDP-alpha-D-glucuronate(3-) <-> NADH(2-) + CO(2) + UDP-beta-L-threo-pentopyranos-4-ulose(2-) | intracellular | 1.1.1.305 | MetaCyc_GH0Z_5321_MONOMER | -
MNXR32552_i: R07659 | UDP-4-amino-4-deoxy-beta-L-arabinose + 2-oxoglutarate <-> UDP-beta-L-threo-pentopyranos-4-ulose(2-) + L-glutamate | intracellular | 2.6.1.87 | MetaCyc_GH0Z_5319_MONOMER | -
MNXR37162_i: L-glutamine:D-fructose-6-phosphate isomerase (deaminating) | L-glutamine zwitterion + beta-D-fructofuranose 6-phosphate(2-) <-> 2-ammonio-2-deoxy-D-glucopyranose 6-phosphate(1-) + L-glutamate | intracellular | 2.6.1.16 | glmS [CNE_1c02600] or CNE_RS10980 [CNE_1c22570] or MetaCyc_GH0Z_260_MONOMER | -
MNXR542_i: N-Acetyl-D-glucosamine-6-phosphate amidohydrolase | H2O + N-acetyl-D-glucosamine 6-phosphate <-> acetate + 2-ammonio-2-deoxy-D-glucopyranose 6-phosphate(1-) | intracellular | 3.5.1.25 | nagA [CNE_1c03270] or MetaCyc_GH0Z_327_MONOMER | -
MNXR35708_i: Chitin amidohydrolase | H2O + chitin <-> acetate + chitosan | intracellular | 3.5.1.41 | MetaCyc_GH0Z_949_MONOMER | -
MNXR4183_i: D-Glucosamine 1-phosphate 1,6-phosphomutase | alpha-D-glucosamine 1-phosphate(1-) <-> 2-ammonio-2-deoxy-D-glucopyranose 6-phosphate(1-) | intracellular | 5.4.2.10, 5.4.2.2 | glmM [CNE_1c23540] or MetaCyc_GH0Z_2354_MONOMER | -
MNXR37125_i: D-glucosamine-6-phosphate aminohydrolase (ketol isomerizing) | H2O + 2-ammonio-2-deoxy-D-glucopyranose 6-phosphate(1-) <-> NH4(+) + beta-D-fructofuranose 6-phosphate(2-) | intracellular | 3.5.99.6 | CNE_RS10980 [CNE_1c22570] or glmS [CNE_1c02600] or MetaCyc_GH0Z_328_MONOMER | -
MNXR35757_i: alpha-D-Glucose 6-phosphate ketol-isomerase | beta-D-fructofuranose 6-phosphate(2-) <-> alpha-D-glucose 6-phosphate(2-) | intracellular | 5.3.1.9 | pgi [CNE_1c15270] or pgi [CNE_2c15010] or MetaCyc_GH0Z_331_MONOMER or MetaCyc_GH0Z_332_MONOMER or MetaCyc_GH0Z_1527_MONOMER or MetaCyc_GH0Z_5190_MONOMER | -
MNXR34277_i: alpha-D-Glucose 1-phosphate 1,6-phosphomutase | alpha-D-glucose 6-phosphate(2-) <-> alpha-D-glucose 1-phosphate(2-) | intracellular | 5.4.2.10, 5.4.2.2, 5.4.2.5, 5.4.2.6, 5.4.2.8 | CNE_RS13765 [CNE_1c28230] or MetaCyc_GH0Z_2823_MONOMER | -
MNXR37123_i: UTP:alpha-D-glucose-1-phosphate uridylyltransferase | H(+) + diphosphate(3-) + UDP-D-glucose(2-) <-> H(+) + UTP (3-) + alpha-D-glucose 1-phosphate(2-) | intracellular | 2.7.7.9 | galU [CNE_1c26490] or galU [CNE_2c13890] or MetaCyc_GH0Z_2649_MONOMER or MetaCyc_GH0Z_5078_MONOMER | -
MNXR56013_i: UDP-glucose:alpha-D-galactose-1-phosphate uridylyltransferase | alpha-D-galactose 1-phosphate(2-) + UDP-D-glucose(2-) <-> alpha-D-glucose 1-phosphate(2-) + UDP-alpha-D-galactose | intracellular | 2.7.7.12 | - | -
MNXR55998_i: UDP-glucose 4-epimerase | UDP-D-glucose(2-) <-> UDP-alpha-D-galactose | intracellular | 5.1.3.2 | galE [CNE_2c02160] or MetaCyc_GH0Z_3916_MONOMER | -
MNXR5200_i: UTP:N-acetyl-alpha-D-glucosamine-1-phosphate uridylyltransferase | H(+) + diphosphate(3-) + UDP-N-acetyl-alpha-D-glucosamine(2-) <-> H(+) + UTP (3-) + N-acetyl-alpha-D-glucosamine 1-phosphate(2-) | intracellular | 2.7.7.23 | glmU [CNE_1c02590] or MetaCyc_GH0Z_259_MONOMER | -
MNXR2417_i: Acetyl-CoA:D-glucosamine-1-phosphate N-acetyltransferase | H(+) + CoA + N-acetyl-alpha-D-glucosamine 1-phosphate(2-) <-> acetyl-CoA(4-) + alpha-D-glucosamine 1-phosphate(1-) | intracellular | 2.3.1.157 | glmU [CNE_1c02590] or MetaCyc_GH0Z_259_MONOMER or MetaCyc_GH0Z_3992_MONOMER | -
MNXR375_i: acetyl-CoA:D-glucosamine-6-phosphate N-acetyltransferase | H(+) + CoA + N-acetyl-D-glucosamine 6-phosphate <-> acetyl-CoA(4-) + 2-ammonio-2-deoxy-D-glucopyranose 6-phosphate(1-) | intracellular | 2.3.1.4 | nagA [CNE_1c03270] | -
MNXR14890_i: ATP:alpha-D-glucose 6-phosphotransferase | H(+) + alpha-D-glucose 6-phosphate(2-) + ADP <-> ATP + alpha-D-glucose | intracellular | 2.7.1.1, 2.7.1.2 | glk [CNE_2c24740] | -
MNXR14977_i: Polyphosphate:D-glucose 6-phosphotransferase | an oligophosphate + alpha-D-glucose <-> an oligophosphate + alpha-D-glucose 6-phosphate(2-) | intracellular | 2.7.1.63 | glk [CNE_2c24740] | -
MNXR35952_i: ATP:D-fructose 6-phosphotransferase | H(+) + ADP + beta-D-fructofuranose 6-phosphate(2-) <-> beta-D-fructofuranose + ATP | intracellular | 2.7.1.1, 2.7.1.4 | CNE_RS25375 [CNE_2c15020] or MetaCyc_GH0Z_5191_MONOMER | -
MNXR35641_i: D-mannose-6-phosphate aldose-ketose-isomerase | beta-D-fructofuranose 6-phosphate(2-) <-> D-mannopyranose 6-phosphate(2-) | intracellular | 5.3.1.8 | CNE_RS23520 [CNE_2c11110] or CNE_RS24935 [CNE_2c14060] or MetaCyc_GH0Z_7564_MONOMER or MetaCyc_GH0Z_4801_MONOMER or MetaCyc_GH0Z_5102_MONOMER | -
MNXR4351_i: D-mannose 6-phosphate 1,6-phosphomutase | alpha-D-mannose 1-phosphate(2-) <-> D-mannopyranose 6-phosphate(2-) | intracellular | 5.4.2.8 | CNE_RS13765 [CNE_1c28230] or MetaCyc_GH0Z_2823_MONOMER | -
MNXR2783_i: GDP-mannose 4,6-hydro-lyase (GDP-4-dehydro-6-deoxy-D-mannose-forming) | H2O + GDP-4-dehydro-6-deoxy-alpha-D-mannose(2-) <-> GDP-alpha-D-mannose | intracellular | 4.2.1.47 | gmd [CNE_2c14050] or MetaCyc_GH0Z_5094_MONOMER | -
MNXR3412_i: GTP:alpha-D-mannose-1-phosphate guanylyltransferase | H(+) + GTP + alpha-D-mannose 1-phosphate(2-) <-> diphosphate(3-) + GDP-alpha-D-mannose | intracellular | 2.7.7.13 | CNE_RS13910 [CNE_1c28550] or CNE_RS24935 [CNE_2c14060] or MetaCyc_GH0Z_5095_MONOMER | -
MNXR55693_i: GDP:D-mannose-1-phosphate guanylyltransferase | H(+) + GDP-alpha-D-mannose + phosphate <-> H(+) + GDP(2-) + alpha-D-mannose 1-phosphate(2-) | intracellular | 2.7.7.22 | CNE_RS13910 [CNE_1c28550] or CNE_RS24935 [CNE_2c14060] or MetaCyc_GH0Z_2855_MONOMER or MetaCyc_GH0Z_5095_MONOMER | -
MNXR55977_i: UDP-N-acetyl-D-glucosamine 2-epimerase | H2O + UDP-N-acetyl-alpha-D-glucosamine(2-) <-> H(+) + UDP + N-acetyl-alpha-D-mannosamine | intracellular | 3.2.1.-, 3.2.1.183, 5.1.3.14 | wecB [CNE_1c28500] or wecB [CNE_1c29640] | -
MNXR57352_i: UDP-4-deoxy-4-formamido-L-arabinose:undecaprenyl-phosphate 4-deoxy-4-formamido-L-arabinosyltransferase | UDP-4-deoxy-4-formamido-beta-L-arabinose + ditrans,octacis-undecaprenyl phosphate <-> 4-deoxy-4-formamido-alpha-L-arabinopyranosyl di-trans,octa-cis-undecaprenyl phosphate + UDP | intracellular | 2.4.2.-, 2.7.8.30, 2.7.8.- | CNE_RS26020 [CNE_2c16330] | -
MNXR55976_i: UDP-N-acetyl-D-glucosamine 2-epimerase | UDP-N-acetyl-alpha-D-glucosamine(2-) <-> UDP-N-acetyl-alpha-D-mannosamine | intracellular | 5.1.3.14 | wecB [CNE_1c28500] or wecB [CNE_1c29640] or MetaCyc_GH0Z_2850_MONOMER or MetaCyc_GH0Z_2964_MONOMER | -
MNXR55978_i: UDP-N-acetyl-D-glucosamine 4-epimerase | UDP-N-acetyl-alpha-D-glucosamine(2-) <-> UDP-N-acetyl-alpha-D-galactosamine | intracellular | 5.1.3.2, 5.1.3.7 | CNE_RS18230 [CNE_2c00240] | -
MNXR55980_i: Phosphoenolpyruvate:UDP-N-acetyl-D-glucosamine 1-carboxyvinyl-transferase | UDP-N-acetyl-alpha-D-glucosamine(2-) + phosphoenolpyruvate <-> UDP-N-acetyl-3-O-(1-carboxylatovinyl)-alpha-D-glucosamine + phosphate | intracellular | 2.5.1.7 | murA [CNE_1c33590] or MetaCyc_GH0Z_3359_MONOMER | -
MNXR5635_i: chitobiose N-acetylglucosaminohydrolase | N,N'-diacetylchitobiose + H2O <-> 2 N-acetyl-D-glucosamine | intracellular | 3.2.1.52 | nagZ [CNE_1c24340] or MetaCyc_GH0Z_2434_MONOMER | -
MNXR5267_i: R07660 | H(+) + UDP-4-deoxy-4-formamido-beta-L-arabinose + (6S)-5,6,7,8-tetrahydrofolate <-> UDP-4-amino-4-deoxy-beta-L-arabinose + 10-formyltetrahydrofolate(2-) | intracellular | 2.1.2.13 | MetaCyc_GH0Z_5321_MONOMER | -
MNXR393_i: N-acetylmuramate 6-phosphate hydro-lyase (N-acetyl-D-glucosamine 6-phosphate forming) | (R)-lactate + N-acetyl-D-glucosamine 6-phosphate <-> N-acetyl-beta-muramate 6-phosphate + H2O | intracellular | 4.2.1.126 | - | -

Genes: pgi, MetaCyc_GH0Z_331_MONOMER, MetaCyc_GH0Z_332_MONOMER, MetaCyc_GH0Z_1527_MONOMER, MetaCyc_GH0Z_5190_MONOMER, CNE_RS13765, MetaCyc_GH0Z_2823_MONOMER, glk, galU, MetaCyc_GH0Z_2649_MONOMER, MetaCyc_GH0Z_5078_MONOMER, CNE_RS03965, MetaCyc_GH0Z_815_MONOMER, CNE_RS25375, MetaCyc_GH0Z_5191_MONOMER, CNE_RS23520, CNE_RS24935, MetaCyc_GH0Z_7564_MONOMER, MetaCyc_GH0Z_4801_MONOMER, MetaCyc_GH0Z_5102_MONOMER, fcl, MetaCyc_GH0Z_5093_MONOMER, gmd, MetaCyc_GH0Z_5094_MONOMER, CNE_RS13910, MetaCyc_GH0Z_5095_MONOMER, galE, MetaCyc_GH0Z_3916_MONOMER, glmS, CNE_RS10980, MetaCyc_GH0Z_260_MONOMER, glmU, MetaCyc_GH0Z_259_MONOMER, wecB, nagA, MetaCyc_GH0Z_327_MONOMER, glmM, MetaCyc_GH0Z_2354_MONOMER, MetaCyc_GH0Z_3992_MONOMER, MetaCyc_GH0Z_328_MONOMER, CNE_RS26020, MetaCyc_GH0Z_2850_MONOMER, MetaCyc_GH0Z_2964_MONOMER, CNE_RS18230, murA, MetaCyc_GH0Z_3359_MONOMER, murB, MetaCyc_GH0Z_6479_MONOMER, MetaCyc_GH0Z_3017_MONOMER, nagZ, MetaCyc_GH0Z_2434_MONOMER, CNE_RS18235, MetaCyc_GH0Z_2855_MONOMER, MetaCyc_GH0Z_5321_MONOMER, MetaCyc_GH0Z_5319_MONOMER, MetaCyc_GH0Z_949_MONOMER